One subsystem of Path2Models BMID000000141240, a genome-scale metabolic model of Moorella thermoacetica (strain ATCC 39073): 2 reactions and 2 genes.
The model assigns no subsystems; reactions are grouped by the KEGG pathway of their KEGG reaction, so a group may be only a fragment of its pathway. Arrows are two-way because the pipeline did not curate directions.

1. L-tyrosine:2-oxoglutarate aminotransferase, EC 2.6.1.1, 2.6.1.5, 2.6.1.57, 2.6.1.9
   2-oxoglutarate + L-tyrosine zwitterion <-> 3-(4-hydroxyphenyl)pyruvate + L-glutamate  (intracellular)
   Genes: Moth_1490 or Moth_0515

2. L-Tyrosine:oxygen oxidoreductase (deaminating), EC 1.4.3.2
   H(+) + H2O + dioxygen + L-tyrosine zwitterion <-> H(+) + NH4(+) + 3-(4-hydroxyphenyl)pyruvate + hydrogen peroxide  (intracellular)
   Genes: Moth_0515 or Moth_1490

Genes: Moth_1490, Moth_0515

Subsystem: Isoquinoline alkaloid biosynthesis